One subsystem of AGORA2 Shigella sonnei 4822 66, a genome-scale metabolic model of Shigella sonnei 4822 66, version 2.01: 3 reactions and 2 genes.

- 6,7-dihydrobiopterin + proton + Nicotinamide adenine dinucleotide - reduced → Nicotinamide adenine dinucleotide + 5,6,7,8-tetrahydrobiopterin in the cytosol. 6, 7-Dihydropteridine Reductase (EC 1.5.1.34), encoded by BD96_RS18365. MetaNetX MNXR97436.
- GTP + Water → 7,8-dihydroneopterin 3-triphosphate(4-) + Formate + proton in the cytosol. GTP Cyclohydrolase I (EC 3.5.4.16), encoded by 766164.3.2186_1.peg. Rhea 17476; KEGG R00424; MetaNetX MNXR100453.
- 6,7-dihydrobiopterin + proton + Nicotinamide adenine dinucleotide phosphate - reduced → Nicotinamide adenine dinucleotide phosphate + 5,6,7,8-tetrahydrobiopterin in the cytosol. NADPH:6, 7-Dihydropteridine Oxidoreductase Ec:1.5.1.34, encoded by BD96_RS18365. MetaNetX MNXR105334.

Genes: BD96_RS18365, 766164.3.2186_1.peg

Subsystem: Tetrahydrobiopterin metabolism